Stickland Reaction in an organism or community that the file does not name
Subsystem of CL_bin_4_pep (JianfengLiu1/Biohydrogen_GEMs_iMeta), a genome-scale metabolic model of an organism or community that the file does not name. It holds 5 reactions and 1 gene.
The model file names no subsystems; reactions are grouped by the subsystem or pathway that their identifiers have in BiGG, VMH, KEGG or MetaCyc, so a group may be only a fragment of its pathway.

1. IPPT
   ADP + Propanoyl phosphate ⇌ ATP + Isovalerate  (cytosol)

2. SR5
   Glycine betaine + Phosphate + Reduced thioredoxin + H+ → Acetyl phosphate + H2O + Trimethylamine + Oxidized thioredoxin  (cytosol)

3. VOR2bE
   3-Methyl-2-oxobutanoate + Coenzyme A + Oxidized ferredoxin → CO2 + Reduced ferredoxin + H+ + Isobutyryl-CoA  (cytosol)
   Genes: CL_bin_4_GM000053

4. PIBT
   Isobutyryl-CoA + Phosphate → Coenzyme A + Isobutanoylphosphate  (cytosol)

5. SR3
   ADP + H+ + Isobutanoylphosphate → ATP + Isobutyric acid  (cytosol)